# Cardiolipin Biosynthesis CL(14:1(11Z)/14:1(11Z)/15:0/27:1(9Z)) (SMP0008510, PW009368)

Organism: Saccharomyces cerevisiae
Category: Metabolite Pathway / Metabolic

## Summary
The biosynthesis of cardiolipin (CL) begins in the endoplasmic reticulum. Glycerone phosphate interacts with an NADPH resulting in the release of NADP and glycerol 3-phosphate. Glycerol 3-phosphate reacts with glycerol-3-phosphate O-acyltransferase resulting in the release of 1-acyl-sn-glycerol 3-phosphate (lysophosphatidic acid or LysoPA). The resulting compound reacts with an acyl-CoA via lysophosphatidate acyltransferase, resulting in the release of a phosphatidic acid (PA or 1,2-diacyl-sn-glycerol 3-phosphate). Phosphatidic acid is transported to the mitochondrial outer membrane. Once in, it gets transported into the mitochondrial inner membrane. The phosphatidic acid reacts with cytidine triphosphate through a phosphatidate cytidyltransferase resulting in the release of a CDP-diacylglycerol (CDP-DG). The resulting compound reacts with a glycerol 3-phosphate through a CDP-diacylglycerol-glycerol-3-phosphate 3-phosphatidyltransferase resulting in the release of cytidine monophosphate and phosphatidylglycerophosphate (PGP). PGP reacts with phosphatidylglycerophosphatase GEP4 resulting in the release of phosphatidylglycerol (PG). PG reacts with a CDP-DG through a cardiolipin synthase resulting in the release of CL and cytidine monophosphate. Cardiolipin remodelling begins with the removal of an acyl chain to form 1-monolysocardiolipin (1-MLCL) via the lipase Cld1p. This is followed by the enzyme Taz1p transferring an acyl chain from a phospholipid (e.g. phosphatidylcholine) to reform cardiolipin.

## Reactions
1. Hydrogen Ion + Glycerone phosphate + NADPH => NADP + Glycerol 3-phosphate
2. (2E)-Hexadecenoyl-CoA + Glycerol 3-phosphate => Coenzyme A + 1-palmitoylglycerol 3-phosphate; catalysed by Glycerol-3-phosphate O-acyltransferase (GPT2, SCT1)
3. Palmityl-CoA + 1-palmitoylglycerol 3-phosphate => Coenzyme A + PA(14:1(11Z)/14:1(11Z)); catalysed by oleoyl-CoA: lysophosphatidate acyltransferase (LOA1, ALE1, TGL4, SLC1, TGL5)
4. Transport: PA(14:1(11Z)/14:1(11Z)) [Mitochondrial Outer Membrane] => PA(14:1(11Z)/14:1(11Z)) [Inner Membrane]; transporter: Ups1/Mdm35p heterodimer (UPS1, MDM35)
5. Transport: PA(14:1(11Z)/14:1(11Z)) [Endoplasmic Reticulum] => PA(14:1(11Z)/14:1(11Z)) [Mitochondrial Outer Membrane]; transporter: ERMES COMPLEX (MMM1, MDM12, MDM10, MDM34)
6. Cytidine triphosphate + PA(14:1(11Z)/14:1(11Z)) + Hydrogen Ion => Pyrophosphate + CDP-DG(14:1(11Z)/14:1(11Z)); catalysed by Phosphatidate cytidylyltransferase (CDS1, TAM41); EC 2.7.7.41
7. CDP-DG(14:1(11Z)/14:1(11Z)) + Glycerol 3-phosphate => Cytidine monophosphate + PGP(16:0/16:0) + Hydrogen Ion; catalysed by CDP-diacylglycerol--glycerol-3-phosphate 3-phosphatidyltransferase (PGS1); EC 2.7.8.5
8. Water + PGP(16:0/16:0) => PG(16:0/16:0) + Phosphate; catalysed by Phosphatidylglycerophosphatase GEP4, mitochondrial (GEP4); EC 3.1.3.27
9. CDP-DG(15:0/27:1(9Z)) + PG(16:0/16:0) => Cytidine monophosphate + CL(14:1(11Z)/14:1(11Z)/15:0/27:1(9Z)) + Hydrogen Ion; catalysed by Cardiolipin synthase (CMP-forming) (CRD1); EC 2.7.8.41
10. CL(14:1(11Z)/14:1(11Z)/15:0/27:1(9Z)) => CL(14:1(11Z)/14:1(11Z)/15:0/27:1(9Z)) (the change is not specified)
11. CL(14:1(11Z)/14:1(11Z)/15:0/27:1(9Z)) => 1-MLCL(0:0/16:0/16:0/16:0); catalysed by lipase Cldp1 (CENPK1137D_3078)
12. 1-MLCL(0:0/16:0/16:0/16:0) => 2-MLCL(16:0/16:0/16:0/0:0)
13. 2-MLCL(16:0/16:0/16:0/0:0) => 2-MLCL(16:0/16:0/16:0/0:0) (the change is not specified)
14. 2-MLCL(16:0/16:0/16:0/0:0) => CL(14:1(11Z)/14:1(11Z)/15:0/27:1(9Z)); catalysed by transacylase Taz1p (CENPK1137D_1833)

## Proteins
Glycerol-3-phosphate O-acyltransferase 2 (GPT2, P36148); Glycerol-3-phosphate O-acyltransferase 1 (SCT1, P32784); acyl-CoA:lyso-phospholipid acyltransferase (ALE1, Q08548); Probable 1-acyl-sn-glycerol-3-phosphate acyltransferase (SLC1, P33333); Lipase 4 (TGL4, P36165); Lysophosphatidic acid:oleoyl-CoA acyltransferase 1 (LOA1, Q06508); Lipase 5 (TGL5, Q12043); CDP-diacylglycerol--glycerol-3-phosphate 3-phosphatidyltransferase (PGS1, P25578); Phosphatidate cytidylyltransferase, mitochondrial (TAM41, P53230); Phosphatidylglycerophosphatase GEP4, mitochondrial (GEP4, P38812); Protein UPS1, mitochondrial (UPS1, Q05776); Mitochondrial distribution and morphology protein 34 (MDM34, P53083); Phosphatidate cytidylyltransferase (CDS1, P38221); Mitochondrial distribution and morphology protein 35 (MDM35, O60200); Maintenance of mitochondrial morphology protein 1 (MMM1, P41800); Mitochondrial distribution and morphology protein 10 (MDM10, P18409); Mitochondrial distribution and morphology protein 12 (MDM12, Q92328); Cardiolipin synthase (CMP-forming) (CRD1, Q07560); lipase Cldp1 (CENPK1137D_3078, N1P9W4); transacylase Taz1p (CENPK1137D_1833, N1NWI7)

## Metabolites
(2E)-Hexadecenoyl-CoA; 1-MLCL(0:0/16:0/16:0/16:0); 1-palmitoylglycerol 3-phosphate; 2-MLCL(16:0/16:0/16:0/0:0); CDP-DG(14:1(11Z)/14:1(11Z)); CDP-DG(15:0/27:1(9Z)); CL(14:1(11Z)/14:1(11Z)/15:0/27:1(9Z)); Coenzyme A; Cytidine monophosphate; Cytidine triphosphate; Glycerol 3-phosphate; Glycerone phosphate; Hydrogen Ion; NADP; NADPH; PA(14:1(11Z)/14:1(11Z)); PG(16:0/16:0); PGP(16:0/16:0); Palmityl-CoA; Phosphate; Pyrophosphate; Water

## References
PMID 8196651, PMID 7961476, PMID 15210723, PMID 7476212, PMID 8789261, PMID 9169874, PMID 11544256, PMID 8196765, PMID 24374639, PMID 7608137, PMID 1332308, PMID 8972579, PMID 8203164